A KEGG organism pathway
Organism: Bacillus cereus NC7401 (Prokaryotes > Bacteria > Bacilli > Bacillus)
Projected from a reference pathway through KEGG orthologs, so not all of it need apply to this organism.

## Reactions
- 2-Oxo-3-hydroxy-4-phosphobutanoate <=> O-Phospho-4-hydroxy-L-threonine. O-Phospho-4-hydroxy-L-threonine + 2-Oxoglutarate <=> 2-Oxo-3-hydroxy-4-phosphobutanoate + L-Glutamate (R05085, EC 2.6.1.52). Catalysed by phosphoserine aminotransferase: BCN_3089.
- D-Ribose 5-phosphate + D-Glyceraldehyde 3-phosphate + L-Glutamine => Pyridoxal phosphate. D-Ribose 5-phosphate + D-Glyceraldehyde 3-phosphate + L-Glutamine <=> Pyridoxal phosphate + L-Glutamate + 3 H2O + Orthophosphate (R10089, EC 4.3.3.6). Catalysed by pyridoxal 5'-phosphate synthase pdxS subunit: BCN_0011; pyridoxal 5'-phosphate synthase pdxT subunit: BCN_0012.
- O-Phospho-4-hydroxy-L-threonine => 4-Hydroxy-L-threonine. O-Phospho-4-hydroxy-L-threonine + H2O <=> 4-Hydroxy-L-threonine + Orthophosphate (R05086, EC 4.2.3.1). Catalysed by threonine synthase: BCN_1888.
- Pyridoxal => Pyridoxal phosphate. ATP + Pyridoxal <=> ADP + Pyridoxal phosphate (R00174, EC 2.7.1.35). Catalysed by pyridoxine kinase: BCN_5341.
- Pyridoxine => Pyridoxine phosphate. ATP + Pyridoxine <=> ADP + Pyridoxine phosphate (R01909, EC 2.7.1.35). Catalysed by pyridoxine kinase: BCN_5341.
- Pyridoxamine => Pyridoxamine phosphate. ATP + Pyridoxamine <=> ADP + Pyridoxamine phosphate (R02493, EC 2.7.1.35). Catalysed by pyridoxine kinase: BCN_5341.

Name of this pathway: Vitamin B6 metabolism - Bacillus cereus NC7401
KEGG pathway bnc00750
Class: Metabolism > Metabolism of cofactors and vitamins

## Modules complete in this genome
- Pyridoxal phosphate biosynthesis, R5P + glyceraldehyde-3P + glutamine => pyridoxal-P (M00916)
